One subsystem of Path2Models BMID000000141459, a genome-scale metabolic model of Escherichia coli O111:H- (strain 11128 / EHEC): 21 reactions and 29 genes.
The model assigns no subsystems; reactions are grouped by the KEGG pathway of their KEGG reaction, so a group may be only a fragment of its pathway. Arrows are two-way because the pipeline did not curate directions.

reaction | equation | compartment | EC | gene rule | PMID
UDPglucose:lipopolysaccharide glucosyltransferase | UDP + D-glucosyllipopolysaccharide ⇌ 1-acyl-sn-glycero-3-phosphoserine + UDP-D-glucose(2-) | intracellular | 2.4.1.-, 2.4.1.58 | ECO111_4449 | -
D-glycero-beta-D-manno-heptose-7-phosphate aldose-ketose-isomerase | sedoheptulose 7-phosphate(2-) ⇌ D-glycero-beta-D-manno-heptose 7-phosphate | intracellular | 5.3.1.28 | ECO111_0244 | -
ATP:D-glycero-beta-D-manno-heptose 7-phosphate 1-phosphotransferase | H(+) + D-glycero-beta-D-manno-heptose 1,7-bisphosphate + ADP ⇌ D-glycero-beta-D-manno-heptose 7-phosphate + ATP | intracellular | 2.7.1.167 | ECO111_3875 | -
D-glycero-beta-D-manno-heptose 1,7-bisphosphate 7-phosphohydrolase | D-glycero-beta-D-manno-heptose 1,7-bisphosphate + H2O ⇌ D-glycero-beta-D-manno-heptose 1-phosphate + phosphate | intracellular | 3.1.3.82 | ECO111_0203 or MetaCyc_GJCW_205_MONOMER | -
ATP:D-glycero-beta-D-manno-heptose 1-phosphate adenylyltransferase | H(+) + D-glycero-beta-D-manno-heptose 1-phosphate + ATP ⇌ diphosphate(3-) + ADP-D-glycero-D-manno-heptose(2-) | intracellular | 2.7.7.70 | ECO111_3875 or MetaCyc_GJCW_4010_MONOMER | -
ADP-D-glycero-D-manno-heptose 6-epimerase | ADP-D-glycero-D-manno-heptose(2-) ⇌ ADP-L-glycero-beta-D-manno-heptose | intracellular | 5.1.3.20 | ECO111_4444 or MetaCyc_GJCW_4598_MONOMER | -
CTP:3-deoxy-D-manno-octulosonate cytidylyltransferase | H(+) + diphosphate(3-) + CMP-3-deoxy-D-manno-octulosonate ⇌ CTP(3-) + 3-deoxy-D-manno-octulosonate | intracellular | 2.7.7.38 | ECO111_0986 or MetaCyc_GJCW_1017_MONOMER | -
3-Deoxy-D-manno-octulosonate-8-phosphate 8-phosphohydrolase | phosphate + 3-deoxy-D-manno-octulosonate ⇌ 8-phosphonato-3-deoxy-D-manno-oct-2-ulosonate(3-) + H2O | intracellular | 3.1.3.45 | ECO111_4023 or MetaCyc_GJCW_4164_MONOMER | -
phosphoenolpyruvate:D-arabinose-5-phosphate C-(1-carboxyvinyl)transferase (phosphate-hydrolysing, 2-carboxy-2-oxoethyl-forming) | D-arabinose 5-phosphate + H2O + phosphoenolpyruvate ⇌ 8-phosphonato-3-deoxy-D-manno-oct-2-ulosonate(3-) + phosphate | intracellular | 2.5.1.55, 4.1.2.16 | ECO111_1544 or MetaCyc_GJCW_1590_MONOMER | -
R05075 | holo-[acyl-carrier protein] + Kdo2-lipid A(6-) ⇌ (KDO)2-(lauroyl)-lipid IVA + myristoyl-[acyl-carrier protein] | intracellular | 2.3.1.- | ECO111_2377 | -
R05146 | (KDO)2-(lauroyl)-lipid IVA + holo-[acyl-carrier protein] ⇌ a dodecanoyl-[acp] + (KDO)2-lipid IVA | intracellular | 2.3.1.- | ECO111_1331 | -
CMP-3-deoxy-D-manno-oct-2-ulosonate:(KDO)-lipid IVA 3-deoxy-D-manno-oct-2-ulosonate transferase | H(+) + CMP + (KDO)2-lipid IVA ⇌ (KDO)-lipid IVA + CMP-3-deoxy-D-manno-octulosonate | intracellular | 2.4.99.13 | ECO111_4455 or MetaCyc_GJCW_4609_MONOMER | -
CMP-3-deoxy-D-manno-oct-2-ulosonate:lipid IVA 3-deoxy-D-manno-oct-2-ulosonate transferase | H(+) + (KDO)-lipid IVA + CMP ⇌ lipid IVA(4-) + CMP-3-deoxy-D-manno-octulosonate | intracellular | 2.4.99.12 | ECO111_4455 or MetaCyc_GJCW_4609_MONOMER | -
ATP:2,3,2',3'-tetrakis(3-hydroxytetradecanoyl)-D-glucosaminyl-beta-D-1,6-glucosaminyl-alpha-phosphate 4-O'-phosphotransferase | H(+) + lipid IVA(4-) + ADP ⇌ lipid A disaccharide + ATP | intracellular | 2.7.1.130 | ECO111_0983 or MetaCyc_GJCW_1014_MONOMER | -
UDP-2,3-bis(3-hydroxytetradecanoyl)glucosamine:2,3-bis-(3-hydroxytetradecanoyl)-alpha-D-glucosaminyl-1-phosphate 2,3-bis(3-hydroxytetradecanoyl)-glucosaminyltransferase | H(+) + lipid A disaccharide + UDP ⇌ UDP-2,3-bis(3-hydroxytetradecanoyl)-D-glucosamine(2-) + lipid X(2-) | intracellular | 2.4.1.182 | ECO111_0183 or MetaCyc_GJCW_185_MONOMER | -
UDP-2,3-bis[(3R)-3-hydroxymyristoyl]-alpha-D-glucosamine 2,3-bis[(3R)-3-hydroxymyristoyl]-beta-D-glucosaminyl 1-phosphate phosphohydrolase | 2 H(+) + lipid X(2-) + UMP(2-) ⇌ UDP-2,3-bis(3-hydroxytetradecanoyl)-D-glucosamine(2-) + H2O | intracellular | 3.6.1.54 | ECO111_0556 or MetaCyc_GJCW_568_MONOMER | -
(3R)-3-hydroxymyristoyl-[acyl-carrier protein]:UDP-3-O-[(3R)-3-hydroxymyristoyl]-alpha-D-glucosamine N-acetyltransferase | UDP-2,3-bis(3-hydroxytetradecanoyl)-D-glucosamine(2-) + holo-[acyl-carrier protein] ⇌ (3R)-3-Hydroxytetradecanoyl-[acyl-carrier protein] + UDP-3-O-[(3R)-3-hydroxytetradecanoyl]-D-glucosamine(1-) | intracellular | 2.3.1.191 | ECO111_0180 or ECO111_2371 | -
(R)-3-Hydroxytetradecanoly-[acyl-carrier-protein]:UDP-N-acetyl-glucosamine 3-O-(3-hydroxytetradecanoyl)transferase | UDP-3-O-[(3R)-3-hydroxytetradecanoyl]-N-acetyl-alpha-D-glucosamine + holo-[acyl-carrier protein] ⇌ (3R)-3-Hydroxytetradecanoyl-[acyl-carrier protein] + UDP-N-acetyl-alpha-D-glucosamine(2-) | intracellular | 2.3.1.129 | ECO111_0182 | -
UDP-3-O-[(3R)-3-hydroxymyristoyl]-N-acetylglucosamine amidohydrolase | H2O + UDP-3-O-[(3R)-3-hydroxytetradecanoyl]-N-acetyl-alpha-D-glucosamine ⇌ UDP-3-O-[(3R)-3-hydroxytetradecanoyl]-D-glucosamine(1-) + acetate | intracellular | 3.5.1.108 | ECO111_0099 or MetaCyc_GJCW_100_MONOMER | -
D-glycero-alpha-D-manno-heptose 1,7-bisphosphate 7-phosphohydrolase | H2O + D-glycero-alpha-D-manno-heptose 1,7-bisphosphate ⇌ D-glycero-alpha-D-manno-heptose 1-phosphate + phosphate | intracellular | 3.1.3.83 | ECO111_0203 | -
D-glycero-alpha-D-manno-heptose 7-phosphate aldose-ketose-isomerase | sedoheptulose 7-phosphate(2-) ⇌ D-glycero-alpha-D-manno-heptose 7-phosphate | intracellular | 5.3.1.28 | ECO111_0244 | -

Subsystem: Lipopolysaccharide biosynthesis